One subsystem of Path2Models BMID000000140953, a genome-scale metabolic model of Ralstonia solanacearum CFBP2957: 3 reactions and 5 genes.
The model assigns no subsystems; reactions are grouped by the KEGG pathway of their KEGG reaction, so a group may be only a fragment of its pathway. Arrows are two-way because the pipeline did not curate directions.

- H2O + perillyl aldehyde + NAD(+) ⇌ 2 H(+) + NADH(2-) + perillate in the intracellular. Aldehyde:NAD+ oxidoreductase (EC 1.2.1.3), encoded by RCFBP_10309 or RCFBP_11081 or RCFBP_21293.
- 3-Hydroxy-2,6-dimethyl-5-methylene-heptanoyl-CoA ⇌ trans-2-Methyl-5-isopropylhexa-2,5-dienoyl-CoA + H2O in the intracellular. trans-2-Methyl-5-isopropylhexa-2,5-dienoyl-CoA hydro-lyase (EC 4.2.1.17), encoded by RCFBP_10586 or RCFBP_21187.
- 3-Hydroxy-2,6-dimethyl-5-methylene-heptanoyl-CoA ⇌ cis-2-Methyl-5-isopropylhexa-2,5-dienoyl-CoA + H2O in the intracellular. cis-2-Methyl-5-isopropylhexa-2,5-dienoyl-CoA hydro-lyase (EC 4.2.1.17), encoded by RCFBP_10586 or RCFBP_21187.

Subsystem: Limonene and pinene degradation